NceranaePA08_1199 (maureencarey/paradigm): tRNA charging
Organism: an organism or community that the file does not name
20 reactions and 21 genes.
The model file names no subsystems; reactions are grouped by the subsystem or pathway that their identifiers have in BiGG, VMH, KEGG or MetaCyc, so a group may be only a fragment of its pathway.

1. Alanyl-tRNA synthetase (ALATRS), EC 6.1.1.7
   L-Alanine + ATP + TRNA(Ala) → L-Alanyl-tRNA(Ala) + AMP + Diphosphate  (cytosol)
   Genes: AAJ76_100051557-t41_1-p1

2. Arginyl-tRNA synthetase (ARGTRS), EC 6.1.1.19
   L-Arginine + ATP + TRNA(Arg) → AMP + L-Arginyl-tRNA(Arg) + Diphosphate  (cytosol)
   Genes: AAJ76_7000115561-t41_1-p1

3. Aspartyl-tRNA synthetase (ASPTRS), EC 6.1.1.23, 6.1.1.12
   L-Aspartate + ATP + TRNA(Asp) → AMP + L-Aspartyl-tRNA(Asp) + Diphosphate  (cytosol)
   Genes: AAJ76_1170009424-t41_1-p1

4. Lysyl-tRNA synthetase (LYSTRS), EC 6.1.1.6
   ATP + L-Lysine + TRNA(Lys) → AMP + L-Lysine-tRNA (Lys) + Diphosphate  (cytosol)
   Genes: AAJ76_1170009424-t41_1-p1 or AAJ76_800067210-t41_1-p1

5. Valyl-tRNA synthetase (VALTRS), EC 6.1.1.9
   ATP + TRNA(Val) + L-Valine → AMP + Diphosphate + L-Valyl-tRNA(Val)  (cytosol)
   Genes: AAJ76_2200048574-t41_1-p1

6. Phenylalanyl-tRNA synthetase (PHETRS), EC 6.1.1.20
   ATP + L-Phenylalanine + TRNA(Phe) → AMP + L-Phenylalanyl-tRNA(Phe) + Diphosphate  (cytosol)
   Genes: (AAJ76_1400061810-t41_1-p1 and AAJ76_2100027669-t41_1-p1) or AAJ76_1400061810-t41_1-p1 or AAJ76_2100027669-t41_1-p1

7. Cysteinyl-tRNA synthetase (CYSTRS), EC 6.1.1.15, 6.1.1.16
   ATP + L-Cysteine + TRNA(Cys) → AMP + L-Cysteinyl-tRNA(Cys) + Diphosphate  (cytosol)
   Genes: AAJ76_600026681-t41_1-p1

8. Leucyl-tRNA synthetase (LEUTRS), EC 6.1.1.4
   ATP + L-Leucine + TRNA(Leu) → AMP + L-Leucyl-tRNA(Leu) + Diphosphate  (cytosol)
   Genes: AAJ76_1900020462-t41_1-p1

9. Methionyl-tRNA synthetase (METTRS), EC 6.1.1.10
   ATP + L-Methionine + TRNA(Met) → AMP + L-Methionyl-tRNA (Met) + Diphosphate  (cytosol)
   Genes: AAJ76_300075549-t41_1-p1

10. Threonyl-tRNA synthetase (THRTRS), EC 6.1.1.3
   ATP + L-Threonine + TRNA(Thr) → AMP + Diphosphate + L-Threonyl-tRNA(Thr)  (cytosol)
   Genes: AAJ76_390004885-t41_1-p1

11. Tryptophanyl-tRNA synthetase (TRPTRS), EC 6.1.1.2
   ATP + TRNA(Trp) + L-Tryptophan → AMP + Diphosphate + L-Tryptophanyl-tRNA(Trp)  (cytosol)
   Genes: AAJ76_6000017598-t41_1-p1

12. Asparaginyl-tRNA synthetase (ASNTRS), EC 6.1.1.22
   L-Asparagine + ATP + TRNA Asn C10H17O10PR2 → AMP + L-Asparaginyl-tRNA(Asn) + Diphosphate  (cytosol)
   Genes: AAJ76_100022026-t41_1-p1

13. Glutaminyl-tRNA synthetase (GLNTRS), EC 6.1.1.18
   ATP + L-Glutamine + TRNA(Gln) → AMP + L-Glutaminyl-tRNA(Gln) + Diphosphate  (cytosol)
   Genes: AAJ76_1800025228-t41_1-p1 or AAJ76_7000109198-t41_1-p1

14. Glycyl-tRNA synthetase (GLYTRS), EC 6.1.1.14
   ATP + Glycine + TRNA(Gly) → AMP + Glycyl-tRNA(Gly) + Diphosphate  (cytosol)
   Genes: AAJ76_790008475-t41_1-p1

15. Histidyl-tRNA synthetase (HISTRS), EC 6.1.1.21
   ATP + L-Histidine + TRNA(His) → AMP + L-Histidyl-tRNA(His) + Diphosphate  (cytosol)
   Genes: AAJ76_1000049663-t41_1-p1

16. Isoleucyl-tRNA synthetase (ILETRS), EC 6.1.1.5
   ATP + L-Isoleucine + TRNA(Ile) → AMP + L-Isoleucyl-tRNA(Ile) + Diphosphate  (cytosol)
   Genes: AAJ76_5400021149-t41_1-p1

17. Prolyl-tRNA synthetase (PROTRS), EC 6.1.1.15
   ATP + L-Proline + TRNA(Pro) → AMP + Diphosphate + L-Prolyl-tRNA(Pro)  (cytosol)
   Genes: AAJ76_1800046124-t41_1-p1

18. Seryl-tRNA synthetase (SERTRS), EC 6.1.1.11
   ATP + L-Serine + TRNA(Ser) → AMP + Diphosphate + L-Seryl-tRNA(Ser)  (cytosol)
   Genes: AAJ76_1800031824-t41_1-p1

19. Tyrosyl-tRNA synthetase (TYRTRS), EC 6.1.1.1
   ATP + TRNA(Tyr) + L-Tyrosine → AMP + Diphosphate + L-Tyrosyl-tRNA(Tyr)  (cytosol)
   Genes: AAJ76_200094385-t41_1-p1

20. Seryl-tRNA synthetase (selenocystein) (SERTRS2), EC 6.1.1.11
   ATP + L-Serine + TRNA(SeCys) → AMP + Diphosphate + L-Seryl-tRNA(Sec)  (cytosol)

Genes: AAJ76_100051557-t41_1-p1, AAJ76_7000115561-t41_1-p1, AAJ76_1170009424-t41_1-p1, AAJ76_800067210-t41_1-p1, AAJ76_2200048574-t41_1-p1, AAJ76_1400061810-t41_1-p1, AAJ76_2100027669-t41_1-p1, AAJ76_600026681-t41_1-p1, AAJ76_1900020462-t41_1-p1, AAJ76_300075549-t41_1-p1, AAJ76_390004885-t41_1-p1, AAJ76_6000017598-t41_1-p1, AAJ76_100022026-t41_1-p1, AAJ76_1800025228-t41_1-p1, AAJ76_7000109198-t41_1-p1, AAJ76_790008475-t41_1-p1, AAJ76_1000049663-t41_1-p1, AAJ76_5400021149-t41_1-p1, AAJ76_1800046124-t41_1-p1, AAJ76_1800031824-t41_1-p1, AAJ76_200094385-t41_1-p1